626940.1115 (emmamglass/ProbioticsAndWomensHealth): Porphyrin and chlorophyll metabolism
Organism: Phascolarctobacterium succinatutens
41 reactions and 45 genes.
The model file names no subsystems; reactions are grouped by the subsystem or pathway that their identifiers have in BiGG, VMH, KEGG or MetaCyc, so a group may be only a fragment of its pathway.
Gene identifiers with a prefix, such as pfac:PFJ30894_01755, appear to be sequence matches in KEGG and can belong to other species.

1. S-Adenosyl-L-Methionine:1-Precorrin-6Y C5,15-Methyltransferase (C-12-Decarboxylating), EC 2.1.1.132
   Precorrin 6B + 2 S-Adenosyl-L-methionine ⇌ Precorrin 8 + CO2 + 2 S-Adenosyl-homocysteine + 2 H+  (cytosol)
   Genes: pfac:PFJ30894_01755

2. S-Adenosyl-L-Methionine:Cobalt-Precorrin-5B (C1)-Methyltransferase, EC 2.1.1.195
   Cobalt-precorrin 5B + S-Adenosyl-L-methionine ⇌ Cobalt-precorrin 6 + S-Adenosyl-homocysteine + H+  (cytosol)
   Genes: pfac:PFJ30894_01761 or pth:PTH_0951 or fpa:FPR_29210 or fpra:CG447_11805 or fpr:FP2_02770

3. Uroporphyrinogen Methyltransferase, EC 2.1.1.107
   2 S-Adenosyl-L-methionine + UroporphyrinogenIII ⇌ Precorrin 2 + 2 S-Adenosyl-homocysteine + H+  (cytosol)
   Genes: pfac:PFJ30894_00526 or psyg:AK825_07520

4. S-Adenosyl-L-methionine:precorrin-3B C17-methyltransferase, EC 2.1.1.131
   Precorrin 3B + S-Adenosyl-L-methionine ⇌ Precorrin 4 + S-Adenosyl-homocysteine + 2 H+  (cytosol)
   Genes: pfac:PFJ30894_01757

5. precorrin-3B C17-methyltransferase, EC 2.1.1.131
   Cobalt-precorrin 3 + S-Adenosyl-L-methionine ⇌ Cobalt-precorrin 4 + S-Adenosyl-homocysteine + H+  (cytosol)
   Genes: pfac:PFJ30894_01757

6. S-adenosyl-L-methionine:precorrin-4 C11 methyltransferase, EC 2.1.1.133
   S-Adenosyl-L-methionine + Precorrin 4 ⇌ Precorrin 5 + S-Adenosyl-homocysteine + H+  (cytosol)
   Genes: pfac:PFJ30894_01759

7. Precorrin-4 C11-Methyltransferase, EC 2.1.1.133
   S-Adenosyl-L-methionine + Cobalt-precorrin 4 ⇌ S-Adenosyl-homocysteine + Cobalt-precorrin 5  (cytosol)
   Genes: pfac:PFJ30894_01759

8. S-Adenosyl-L-methionine:precorrin-4 C20-methyltransferase, EC 2.1.1.130
   S-Adenosyl-L-methionine + Precorrin 2 ⇌ Precorrin 3A + S-Adenosyl-homocysteine + H+  (cytosol)
   Genes: pfac:PFJ30894_01760

9. S-adenosyl-L-methionine:cobalt-factor-II C20-methyltransferase, EC 2.1.1.151
   S-Adenosyl-L-methionine + Cobalt-precorrin 2 ⇌ Cobalt-factor III + S-Adenosyl-homocysteine + H+  (cytosol)
   Genes: pfac:PFJ30894_01760

10. Cobalt-Precorrin5A Hydrolase, EC 3.7.1.12
   Cobalt-precorrin 5 + H2O ⇌ H+ + Acetaldehyde + Cobalt-precorrin 5B  (cytosol)
   Genes: pfac:PFJ30894_01758

11. S-Adenosyl-L-methionine:uroporphyrin-III C-methyltransferase, EC 1.3.1.76
   NAD + Precorrin 2 ⇌ NADH + 2 H+ + Sirohydrochlorin  (cytosol)
   Genes: psyg:AK825_07520

12. Anaerobic Cobalt Chelatase, EC 4.99.1.3
   Co2+ + Sirohydrochlorin ⇌ Cobalt-precorrin 2 + 2 H+  (cytosol)
   Genes: med:MELS_0465 or kal:KALB_1452 or vbc:C5Q97_14600 or pfac:PFJ30894_00513

13. Sirohydrochlorin Ferrochelatase, EC 4.99.1.4
   Fe2+ + Sirohydrochlorin ⇌ Siroheme + 2 H+  (cytosol)
   Genes: psyg:AK825_07520

14. precorrin-6A reductase, EC 1.3.1.54
   NADPH + 2 H+ + Cobalt-precorrin 6 ⇌ Cobalt-precorrin 6B + NADP  (cytosol)
   Genes: pfac:PFJ30894_01756

15. Precorrin 8X 11,12-methylmutase, EC 5.4.1.2, 5.4.99.61
   3 H+ + Precorrin 8 ⇌ Hydrogenobyrinate  (cytosol)
   Genes: pfac:PFJ30894_01748

16. rxn06887, EC 6.3.5.9
   Hydrogenobyrinate + 2 H2O + 2 ATP + 2 L-Glutamine ⇌ Hydrogenobyrinate diamide + 2 ADP + 2 Phosphate + 2 L-Glutamate + 2 H+  (cytosol)
   Genes: pfac:PFJ30894_01754

17. Cobyrinate:L-Glutamine Amido-Ligase (Adp-Forming), EC 6.3.5.11
   Cobyrinate + 2 H2O + 2 ATP + 2 L-Glutamine ⇌ Cob(II)yrinate diamide + 2 ADP + 2 Phosphate + 2 L-Glutamate + 2 H+  (cytosol)
   Genes: pfac:PFJ30894_01754

18. adenosylcobyric acid synthase (glutamine-hydrolysing), EC 6.3.5.10
   4 H2O + 4 ATP + 4 L-Glutamine + Adenosyl cobyrinate diamide ⇌ Adenosylcobyric acid + 4 ADP + 4 Phosphate + 4 L-Glutamate + 4 H+  (cytosol)
   Genes: pfac:PFJ30894_01750

19. adenosylcobinamide amidohydrolase, EC 3.5.1.90
   1-Aminopropan-2-ol + Adenosylcobyric acid ⇌ Adenosyl cobinamide + H2O  (cytosol)
   Genes: pfac:PFJ30894_01782

20. adenosylcobyric acid:(R)-1-aminopropan-2-ol ligase (ADP-forming), EC 6.3.1.10
   ATP + 1-Aminopropan-2-ol + Adenosylcobyric acid ⇌ ADP + Phosphate + H+ + Adenosyl cobinamide  (cytosol)
   Genes: pfac:PFJ30894_01753

21. rxn04413, EC 2.7.1.156
   GTP + Adenosyl cobinamide ⇌ GDP + H+ + Adenosyl cobinamide phosphate  (cytosol)
   Genes: pfac:PFJ30894_01712

22. Adenosylcobinamide-Phosphate Synthase, EC 6.3.1.10
   ATP + (R)-1-Aminopropan-2-yl phosphate + Adenosylcobyric acid ⇌ Adenosyl cobinamide phosphate + ADP + Phosphate + H+  (cytosol)
   Genes: pfac:PFJ30894_01753

23. Adenosyl cobinamide phosphate guanyltransferase, EC 2.7.7.62
   GTP + Adenosyl cobinamide phosphate ⇌ Adenosylcobinamide-GDP + PPi  (cytosol)
   Genes: pfac:PFJ30894_01712

24. Cobs, EC 2.7.8.26
   alpha-Ribazole + Adenosylcobinamide-GDP ⇌ GMP + Calomide + H+  (cytosol)
   Genes: pfac:PFJ30894_01710

25. Atp:Cob(I)Alamin Co-Beta-Adenosyltransferase, EC 2.5.1.17
   Cbl + ATP ⇌ Calomide + Triphosphate  (cytosol)
   Genes: pfac:PFJ30894_01749 or pfac:PFJ30894_01714 or pfac:PFJ30894_01644

26. ATP:cobinamide Cobeta-adenosyltransferase, EC 2.5.1.17
   Cobinamide + ATP ⇌ Triphosphate + Adenosyl cobinamide  (cytosol)
   Genes: pfac:PFJ30894_01749 or pfac:PFJ30894_01714 or pfac:PFJ30894_01644

27. ATP:cob(I)yrinic acid-a,c-diamide Cobeta-adenosyltransferase, EC 2.5.1.17
   Cob(I)yrinate diamide + ATP ⇌ Adenosyl cobyrinate diamide + Triphosphate  (cytosol)
   Genes: pfac:PFJ30894_01749 or pfac:PFJ30894_01714 or pfac:PFJ30894_01644

28. Adenosyl cobinamide kinase, EC 2.7.1.156
   Adenosyl cobinamide + ATP ⇌ Adenosyl cobinamide phosphate + ADP + H+  (cytosol)
   Genes: pfac:PFJ30894_01712

29. Hydrogenobyrinic-Acid-A,C-Diamide:Cobalt Cobalt-Ligase (Adp-Forming), EC 6.6.1.2
   H2O + ATP + Co2+ + Hydrogenobyrinate diamide ⇌ ADP + Phosphate + 5 H+ + Cob(II)yrinate diamide  (cytosol)
   Genes: pfac:PFJ30894_01785 or mana:MAMMFC1_02516

30. L-threonine-O-3-phosphate carboxy-lyase, EC 4.1.1.81
   L-Threonine phosphate + H+ → (R)-1-Aminopropan-2-yl phosphate + CO2  (cytosol)
   Genes: pfac:PFJ30894_01752

31. CobT, EC 2.4.2.21
   Dimethylbenzimidazole + Nicotinate ribonucleotide ⇌ alpha-Ribazole 5'-phosphate + H+ + Niacin  (cytosol)
   Genes: pfac:PFJ30894_01711 or pfac:PFJ30894_01709

32. alpha-ribazole 5-phosphate phosphatase, EC 3.1.3.73
   H2O + alpha-Ribazole 5'-phosphate → alpha-Ribazole + Phosphate  (cytosol)
   Genes: pfac:PFJ30894_01708 or thep:DYI95_010310

33. precorrin-8X methylmutase, EC 5.4.1.2, 5.4.99.60
   Cobalt-precorrin 8 ⇌ H+ + Cobyrinate  (cytosol)
   Genes: pfac:PFJ30894_01748

34. Coproporphyrinogen-Iii:S-Adenosyl-L-Methionine Oxidoreductase(Decarboxylating), EC 1.3.98.3, 1.3.99.22
   CoproporphyrinogenIII + 2 S-Adenosyl-L-methionine ⇌ ProtoporphyrinogenIX + 2 5'-Deoxyadenosine + 2 CO2 + 2 L-Methionine  (cytosol)
   Genes: pfac:PFJ30894_01815 or kbs:EPA93_30765 or ain:Acin_0922 or pfac:PFJ30894_01326

35. Protoporphyrinogen Oxidase, EC 1.3.3.4
   3 O2 + ProtoporphyrinogenIX ⇌ 3 H2O2 + Protoporphyrin  (cytosol)

36. Magnesium-protoporphyrin IX chelatase, EC 6.6.1.1
   Mg + Protoporphyrin + H2O + ATP ⇌ Mg-protoporphyrin IX + ADP + Phosphate + 3 H+  (cytosol)
   Genes: elq:Ga0102493_111846 or pfac:PFJ30894_01776 or pfac:PFJ30894_01777

37. (S)-4-Amino-5-oxopentanoate 4,5-aminomutase, EC 5.4.3.8
   L-Glutamate1-semialdehyde ⇌ 5-Aminolevulinate  (cytosol)
   Genes: pfac:PFJ30894_00524

38. 5-Aminolevulinate hydro-lyase(adding 5-aminolevulinate and, EC 4.2.1.24
   2 5-Aminolevulinate → 2 H2O + H+ + Porphobilinogen  (cytosol)
   Genes: pfac:PFJ30894_00525

39. (4-[2-carboxyethyl]-3-[carboxymethyl]pyrrol-2-yl)methyltransferase (hydrolysing), EC 2.5.1.61, 4.3.1.8
   4 Porphobilinogen + H2O → Hydroxymethylbilane + 4 NH3  (cytosol)
   Genes: pfac:PFJ30894_00527

40. Hydroxymethylbilane hydro-lyase(cyclizing), EC 4.2.1.75
   Hydroxymethylbilane ⇌ UroporphyrinogenIII + H2O  (cytosol)
   Genes: pfac:PFJ30894_00526 or ial:IALB_0540

41. precorrin-6Y:NADP+ oxidoreductase, EC 1.3.1.54
   NADP + Precorrin 6B ⇌ Precorrin 6A + NADPH + H+  (cytosol)
   Genes: pfac:PFJ30894_01756